m9-EX_glc__D_e10.0-EX_thr__L_e6.67Context_Model (extrevaro/e-merlin): Anaplerotic Reactions
Organism: Escherichia coli str. K-12 substr. MG1655
4 reactions and 5 genes.
The model file names no subsystems; reactions are grouped by the subsystem or pathway that their identifiers have in BiGG, VMH, KEGG or MetaCyc, so a group may be only a fragment of its pathway.

reaction | equation | compartment | EC | gene rule | PMID
MALS: Malate synthase | Acetyl-CoA + Glyoxylate + H2O → CoA + H+ + L-Malate | cytosol | 2.3.3.9 | glcB or aceB | -
ME1: Malic enzyme (NAD) | L-Malate + NAD+ → CO2 + NADH + Pyruvate | cytosol | 1.1.1.38, 1.1.1.39 | maeA | -
ME2: Malic enzyme (NADP) | L-Malate + NADP+ → CO2 + NADPH + Pyruvate | cytosol | 1.1.1.40 | maeB | -
PPCK: Phosphoenolpyruvate carboxykinase | ATP C10H12N5O13P3 + Oxaloacetate → ADP C10H12N5O10P2 + CO2 + Phosphoenolpyruvate | cytosol | 4.1.1.49 | pck | -